One subsystem of Lactobacillus plantarum strain RI-011 (Tjmoutinho/Lactobacillus), a genome-scale metabolic model of Lactiplantibacillus plantarum: 21 reactions and 41 genes.
The model file names no subsystems; reactions are grouped by the subsystem or pathway that their identifiers have in BiGG, VMH, KEGG or MetaCyc, so a group may be only a fragment of its pathway.

1. ATP:oxaloacetate carboxy-lyase (transphosphorylating;phosphoenolpyruvate-forming), EC 4.1.1.49
   ATP + Oxaloacetate => ADP + CO2 + Phosphoenolpyruvate  (cytosol)
   Genes: 1590_._360_._peg_._2188

2. ITP:oxaloacetate carboxy-lyase (adding ITP; phosphoenolpyruvate-forming), EC 4.1.1.32
   Oxaloacetate + ITP <=> CO2 + Phosphoenolpyruvate + IDP  (cytosol)
   Genes: 1590_._360_._peg_._582

3. ATP:pyruvate 2-O-phosphotransferase, EC 2.7.1.40
   ATP + Pyruvate <=> ADP + Phosphoenolpyruvate + H+  (cytosol)
   Genes: 1590_._360_._peg_._834

4. 2-phospho-D-glycerate hydro-lyase (phosphoenolpyruvate-forming), EC 4.2.1.11
   2-Phospho-D-glycerate <=> H2O + Phosphoenolpyruvate  (cytosol)
   Genes: 1590_._360_._peg_._6 or 1590_._360_._peg_._854

5. Salicin 6-phosphate glucohydrolase, EC 3.2.1.86
   H2O + Salicin-6P => beta-D-Glucose 6-phosphate + Saligenin  (cytosol)
   Genes: (1590_._360_._peg_._1159 or 1590_._360_._peg_._1160 or 1590_._360_._peg_._1325 or 1590_._360_._peg_._1394 or 1590_._360_._peg_._1579 or 1590_._360_._peg_._2090 or 1590_._360_._peg_._2091 or 1590_._360_._peg_._2103 or 1590_._360_._peg_._2537 or 1590_._360_._peg_._390) or (1590_._360_._peg_._1159 or 1590_._360_._peg_._1160 or 1590_._360_._peg_._1325 or 1590_._360_._peg_._1394 or 1590_._360_._peg_._1579 or 1590_._360_._peg_._2090 or 1590_._360_._peg_._2091 or 1590_._360_._peg_._2103 or 1590_._360_._peg_._2537 or 1590_._360_._peg_._390)

6. beta-D-Glucose 6-phosphate ketol-isomerase, EC 5.3.1.9
   beta-D-Glucose 6-phosphate <=> D-fructose-6-phosphate  (cytosol)
   Genes: 1590_._360_._peg_._1781

7. ATP:beta-D-glucose 6-phosphotransferase, EC 2.7.1.1, 2.7.1.2
   ATP + beta-D-Glucose <=> ADP + H+ + beta-D-Glucose 6-phosphate  (cytosol)
   Genes: 1590_._360_._peg_._545

8. alpha-D-Glucose 6-phosphate ketol-isomerase, EC 5.1.3.15, 5.3.1.9
   D-glucose-6-phosphate <=> beta-D-Glucose 6-phosphate  (cytosol)
   Genes: 1590_._360_._peg_._1781

9. D-Glyceraldehyde-3-phosphate:NAD+ oxidoreductase(phosphorylating), EC 1.2.1.12, 1.2.1.59
   NAD + Phosphate + Glyceraldehyde3-phosphate <=> NADH + H+ + 1,3-Bisphospho-D-glycerate  (cytosol)
   Genes: 1590_._360_._peg_._9

10. ATP:3-phospho-D-glycerate 1-phosphotransferase, EC 2.7.2.3
   ATP + 3-Phosphoglycerate <=> ADP + 1,3-Bisphospho-D-glycerate  (cytosol)
   Genes: 1590_._360_._peg_._8

11. GTP:oxaloacetate carboxy-lyase (adding GTP;phosphoenolpyruvate-forming), EC 4.1.1.32
   Oxaloacetate + GTP => CO2 + GDP + Phosphoenolpyruvate  (cytosol)
   Genes: 1590_._360_._peg_._582

12. (S)-Lactate:NAD+ oxidoreductase, EC 1.1.1.27
   NAD + L-Lactate <=> NADH + Pyruvate + H+  (cytosol)
   Genes: (1590_._360_._peg_._1114 or 1590_._360_._peg_._1257 or 1590_._360_._peg_._1838 or 1590_._360_._peg_._2694 or 1590_._360_._peg_._2850) or (1590_._360_._peg_._1114 or 1590_._360_._peg_._1257 or 1590_._360_._peg_._1838 or 1590_._360_._peg_._2694 or 1590_._360_._peg_._2850)

13. pyruvate:thiamin diphosphate acetaldehydetransferase (decarboxylating), EC 1.2.4.1, 2.2.1.6, 4.1.1.1
   Pyruvate + TPP + H+ => CO2 + 2-Hydroxyethyl-ThPP  (cytosol)
   Genes: 1590_._360_._peg_._2619 or (1590_._360_._peg_._1436 and 1590_._360_._peg_._1437)

14. 2-(alpha-Hydroxyethyl)thiamine diphosphate:lipoamide, EC 1.2.4.1
   Lipoamide + 2-Hydroxyethyl-ThPP <=> TPP + S-Acetyldihydrolipoamide  (cytosol)
   Genes: 1590_._360_._peg_._1436 and 1590_._360_._peg_._1437

15. acetyl-CoA:enzyme N6-(dihydrolipoyl)lysine S-acetyltransferase, EC 2.3.1.12
   Acetyl-CoA + Dihydrolipoamide <=> CoA + S-Acetyldihydrolipoamide  (cytosol)
   Genes: 1590_._360_._peg_._1435

16. D-glyceraldehyde-3-phosphate aldose-ketose-isomerase, EC 5.3.1.1
   Glyceraldehyde3-phosphate <=> Glycerone-phosphate  (cytosol)
   Genes: 1590_._360_._peg_._7

17. Arbutin 6-phosphate glucohydrolase, EC 3.2.1.86
   H2O + Arbutin-6P => Quinol + beta-D-Glucose 6-phosphate  (cytosol)
   Genes: (1590_._360_._peg_._1159 or 1590_._360_._peg_._1160 or 1590_._360_._peg_._1325 or 1590_._360_._peg_._1394 or 1590_._360_._peg_._1579 or 1590_._360_._peg_._2090 or 1590_._360_._peg_._2091 or 1590_._360_._peg_._2103 or 1590_._360_._peg_._2537 or 1590_._360_._peg_._390) or (1590_._360_._peg_._1159 or 1590_._360_._peg_._1160 or 1590_._360_._peg_._1325 or 1590_._360_._peg_._1394 or 1590_._360_._peg_._1579 or 1590_._360_._peg_._2090 or 1590_._360_._peg_._2091 or 1590_._360_._peg_._2103 or 1590_._360_._peg_._2537 or 1590_._360_._peg_._390)

18. 2-Phospho-D-glycerate 2,3-phosphomutase, EC 5.4.2.1, 5.4.2.11, 5.4.2.12
   2-Phospho-D-glycerate <=> 3-Phosphoglycerate  (cytosol)
   Genes: 1590_._360_._peg_._143 or 1590_._360_._peg_._972

19. Ethanol:NAD+ oxidoreductase, EC 1.1.1.1, 1.1.1.71
   NAD + Ethanol <=> NADH + H+ + Acetaldehyde  (cytosol)
   Genes: (1590_._360_._peg_._1031 or 1590_._360_._peg_._1091 or 1590_._360_._peg_._1974 or 1590_._360_._peg_._366 or 1590_._360_._peg_._626) or (1590_._360_._peg_._1031 or 1590_._360_._peg_._1091 or 1590_._360_._peg_._1974 or 1590_._360_._peg_._366 or 1590_._360_._peg_._626)

20. alpha-D-Glucose 1-phosphate 1,6-phosphomutase, EC 5.4.2.2, 5.4.2.5
   Glucose-1-phosphate <=> D-glucose-6-phosphate  (cytosol)
   Genes: 1590_._360_._peg_._30 or (1590_._360_._peg_._2273 or 1590_._360_._peg_._2300)

21. D-glucose 1-epimerase, EC 5.1.3.3
   D-Glucose <=> beta-D-Glucose  (cytosol)
   Genes: 1590_._360_._peg_._1912 or 1590_._360_._peg_._2126

Subsystem: Glycolysis / Gluconeogenesis